One subsystem of AGORA2 Bacillus cereus HuB4 4, a genome-scale metabolic model of Bacillus cereus HuB4 4, version 2.01: 13 reactions and 11 genes.

1. Cobinamide adenyltransferase, EC 2.5.1.17
   ATP + Cobinamide + H+ <-> Adenosyl cobinamide + triphosphate(5-)  (cytosol)

2. Adenosyl cobinamide kinase, EC 2.7.1.156
   Adenosyl cobinamide + ATP -> Adenosyl cobinamide phosphate + ADP + H+  (cytosol)

3. Adenosyl cobinamide phosphate guanyltransferase, EC 2.7.1.156
   Adenosyl cobinamide phosphate + GTP + H+ -> Adenosine-GDP-cobinamide + Diphosphate  (cytosol)

4. Adenosylcobalamin 5-phosphate synthase, EC 3.1.3.73
   Adenosine-GDP-cobinamide + N1-(alpha-D-ribosyl)-5,6-dimethylbenzimidazole -> Adenosylcobalamin + GMP + H+  (cytosol)

5. precorrin-5 C1-methyltransferase, EC 2.1.1.-
   S-Adenosyl-L-methionine + cobalt-precorrin 5 + H2O -> Acetaldehyde + S-Adenosyl-L-homocysteine + cobalt-precorrin 6 + H+  (cytosol)
   Genes: IGM_RS06470 or WP_000444387.1

6. S adenosyl L methionine precorrin 1 C methyltransferase
   S-Adenosyl-L-methionine + Precorrin 1 <-> S-Adenosyl-L-homocysteine + dihydrosirohydrochlorin  (cytosol)
   Genes: IGM_RS07585 or IGM_RS12455

7. S adenosyl L methionine uroporphyrinogen III C methyltransferase
   S-Adenosyl-L-methionine + Uroporphyrinogen III <-> S-Adenosyl-L-homocysteine + H+ + Precorrin 1  (cytosol)
   Genes: IGM_RS07585 or IGM_RS12455

8. sirohydrochlorin dehydrogenase (NAD), EC 1.3.1.76, 2.1.1.107
   dihydrosirohydrochlorin + NAD+ -> H+ + NADH + sirohydrochlorin  (cytosol)
   Genes: 1053211.3.1492_2.peg or 1053211.3.1494_1.peg or 1053211.3.2511_1.peg or 1053211.3.2513_2.peg

9. sirohydrochlorin ferrochelatase, EC 2.1.1.107, 1.3.1.76, 4.99.1.4
   Fe2+ + sirohydrochlorin -> 3 H+ + Siroheme  (cytosol)

10. Oxygen Independent coproporphyrinogen-III oxidase, EC 1.3.99.22
   2 S-Adenosyl-L-methionine + Coproporphyrinogen III -> 2 CO2 + 2 5-Deoxyadenosine + 2 L-methionine + Protoporphyrinogen IX  (cytosol)
   Genes: IGM_RS04595

11. cob(I)yrinic acid a,c-diamide adenosyltransferase, EC 2.5.1.17
   ATP + Cob(I)yrinate a,c diamide + H+ -> Adenosyl cobyrinate diamide + triphosphate(5-)  (cytosol)
   Genes: 1053211.3.1543_30.peg

12. Mg-protoporphyrin IX magnesium-lyase, EC 6.6.1.1
   ATP + H2O + magnesium + Protoporphyrin -> ADP + 2 H+ + Mg-protoporphyrin IX (iMEO21, iAF692) + phosphate  (cytosol)
   Genes: IGM_RS03750

13. alpha-ribazole 5-phosphate phosphatase, EC 3.1.3.-
   N1-(5-Phospho-alpha-D-ribosyl)-5,6-dimethylbenzimidazole + H2O -> phosphate + N1-(alpha-D-ribosyl)-5,6-dimethylbenzimidazole  (cytosol)

Subsystem: Vitamin B12 metabolism